B22L (wtscott31/megasphaera-mjr8396c-gem): phosphate acquisition
Organism: an organism or community that the file does not name
5 reactions and 3 genes.

- H2O + NADP => Phosphate + NAD in the cytosol. NADP+ 2'-phosphohydrolase (EC 3.1.3.2, 3.1.3.1), encoded by NZ_CP007443_1_1474 or NZ_CP007443_1_1650 or NZ_CP007443_1_399. KEGG R00118; MetaNetX MNXR101798.
- H2O + FMN => Phosphate + Riboflavin in the cytosol. Riboflavin-5-phosphate phosphohydrolase (acid optimum) (EC 3.1.3.2, 3.1.3.1), encoded by NZ_CP007443_1_1474 or NZ_CP007443_1_1650 or NZ_CP007443_1_399. KEGG R00548; MetaNetX MNXR95393.
- H2O + Glycerone-phosphate => Phosphate + Glycerone in the cytosol. Glycerone phosphate phosphohydrolase (alkaline optimum) (EC 3.1.3.2, 3.1.3.1), encoded by NZ_CP007443_1_1474 or NZ_CP007443_1_1650 or NZ_CP007443_1_399. KEGG R01010; MetaNetX MNXR95764.
- H2O + Thiamine phosphate => Phosphate + Thiamin in the cytosol. thiamin monophosphate phosphohydrolase (EC 3.1.3.2, 3.1.3.1), encoded by NZ_CP007443_1_1474 or NZ_CP007443_1_1650 or NZ_CP007443_1_399. KEGG R02135; MetaNetX MNXR104823.
- H2O + 4-Nitrophenyl phosphate => Phosphate + PNP in the cytosol. 4-Nitrophenyl phosphate phosphohydrolase (EC 3.1.3.2, 3.1.3.1), encoded by NZ_CP007443_1_1474 or NZ_CP007443_1_1650 or NZ_CP007443_1_399. KEGG R03024; MetaNetX MNXR107896.